One carbon pool by folate in [Clostridium] sp. CAG:167 (metagenomic species pangenome msp_0463)
Subsystem of Gut microbiome atlas model msp_0463, a genome-scale metabolic model of [Clostridium] sp. CAG:167 (metagenomic species pangenome msp_0463). It holds 15 reactions.
The model file names no subsystems; reactions are grouped by the subsystem or pathway that their identifiers have in BiGG, VMH, KEGG or MetaCyc, so a group may be only a fragment of its pathway.

1. 5,6,7,8-Tetrahydrofolate:NAD+ oxidoreductase (rxn00684), EC 1.5.1.3
   NADH + H+ + Dihydrofolate → NAD + Tetrahydrofolate  (cytosol)

2. Formate:tetrahydrofolate ligase (ADP-forming) (rxn00690), EC 3.5.4.9, 6.3.4.3
   ATP + Formate + Tetrahydrofolate → ADP + Phosphate + 10-Formyltetrahydrofolate  (cytosol)

3. 5,10-Methenyltetrahydrofolate 5-hydrolase(decyclizing) (rxn01211), EC 3.5.4.9, 6.3.4.3
   H2O + 5-10-Methenyltetrahydrofolate ⇌ H+ + 10-Formyltetrahydrofolate  (cytosol)

4. 10-Formyltetrahydrofolate:L-methionyl-tRNA N-formyltransferase (rxn06538), EC 2.1.2.9
   10-Formyltetrahydrofolate + L-Methionyl-tRNA → H+ + Tetrahydrofolate + N-Formylmethionyl-tRNA  (cytosol)

5. dihydrofolate reductase (rxn12649), EC 1.5.1.3
   2 NADP + Tetrahydrofolate → 2 NADPH + 2 H+ + Folate  (cytosol)

6. 5,6,7,8-Tetrahydrofolate:NAD+ oxidoreductase (rxn14120), EC 1.5.1.3
   2 NAD + Tetrahydrofolate ⇌ 2 NADH + 2 H+ + Folate  (cytosol)

7. 5,6,7,8-Tetrahydrofolate:NADP+ oxidoreductase (rxn00686), EC 1.5.1.3
   NADPH + H+ + Dihydrofolate → NADP + Tetrahydrofolate  (cytosol)

8. 5,10-methylenetetrahydrofolate:NADP+ oxidoreductase (rxn00907), EC 1.5.1.5
   NADP + 5-10-Methylenetetrahydrofolate ⇌ NADPH + 5-10-Methenyltetrahydrofolate  (cytosol)

9. rxn03005, EC 2.1.2.2
   H2O + 5-10-Methenyltetrahydrofolate + GAR → 2 H+ + Tetrahydrofolate + N-Formyl-GAR  (cytosol)

10. 5-methyltetrahydrofolate:NADP+ oxidoreductase (rxn00910), EC 1.5.1.20, 1.7.99.5
   NADPH + H+ + 5-10-Methylenetetrahydrofolate → NADP + 5-Methyltetrahydrofolate  (cytosol)

11. Dihydrofolate:NAD+ oxidoreductase (rxn01601), EC 1.5.1.3
   NAD + Dihydrofolate → NADH + H+ + Folate  (cytosol)

12. Dihydrofolate:NADP+ oxidoreductase (rxn01602), EC 1.5.1.3
   NADP + Dihydrofolate → NADPH + H+ + Folate  (cytosol)

13. 5-Formyltetrahydrofolate cyclo-ligase (ADP-forming) (rxn01653), EC 6.3.3.2
   ATP + 5-Formyltetrahydrofolate → ADP + Phosphate + 5-10-Methenyltetrahydrofolate  (cytosol)

14. 5-Formyltetrahydrofolate:L-glutamate N-formiminotransferase (rxn02283), EC 2.1.2.5
   L-Glutamate + 5-Formyltetrahydrofolate → H+ + Tetrahydrofolate + N-Formyl-L-glutamate  (cytosol)

15. 5-methyltetrahydrofolate:NAD+ oxidoreductase (rxn04954), EC 1.5.1.20
   NADH + H+ + 5-10-Methylenetetrahydrofolate → NAD + 5-Methyltetrahydrofolate  (cytosol)